Riboflavin metabolism in Fusobacterium necrophorum subsp. funduliforme
Subsystem of 143387.63 (emmamglass/ProbioticsAndWomensHealth), a genome-scale metabolic model of Fusobacterium necrophorum subsp. funduliforme. It holds 10 reactions and 10 genes.
The model file names no subsystems; reactions are grouped by the subsystem or pathway that their identifiers have in BiGG, VMH, KEGG or MetaCyc, so a group may be only a fragment of its pathway.
Identifiers like cml:BN424_1506 are KEGG genes, often of other species, which seem to stand in for this genome's matching genes.

reaction | equation | compartment | EC | gene rule | PMID
rxn31834_c: 5-amino-6-(5-phosphoribitylamino)uracil phosphatase | 5-Amino-6--5-phosphoribitylaminouracil + H2O -> 4--1-D-Ribitylamino-5-aminouracil + Phosphate | cytosol | 3.1.3.-, 3.1.3.104 | cml:BN424_1506 or cdj:BFC22_05320 or fnf:BSQ88_05155 or erm:EYR00_08350 | -
rxn32021_c: 5-amino-6-(D-ribitylamino)uracil butanedionetransferase | 3-4-dihydroxy-2-butanone4-phosphate + 4--1-D-Ribitylamino-5-aminouracil -> 6-7-Dimethyl-8--1-D-ribityllumazine + 2 H2O + Phosphate + H+ | cytosol | 2.5.1.78 | fnf:BSQ88_08550 | -
rxn32591_c: 6,7-Dimethyl-8-(1-D-ribityl)lumazine:6,7-dimethyl-8-(1-D-ribityl) | H+ + 2 6-7-Dimethyl-8--1-D-ribityllumazine -> Riboflavin + 4--1-D-Ribitylamino-5-aminouracil | cytosol | 2.5.1.9 | fnf:BSQ88_08540 | -
rxn32424_c: ATP:riboflavin 5'-phosphotransferase | ATP + Riboflavin <-> ADP + FMN | cytosol | 2.7.1.26 | fnf:BSQ88_05585 or sbr:SY1_23010 | -
rxn38689_c: Fmn Hydrolase | FMN + H2O -> Riboflavin + Phosphate + H+ | cytosol | 3.1.3.-, 3.1.3.102, 3.1.3.2 | cdj:BFC22_05320 or erm:EYR00_08350 | -
rxn33129_c: ATP:FMN adenylyltransferase | ATP + FMN -> PPi + FAD | cytosol | 2.7.7.2 | fnf:BSQ88_05585 or sbr:SY1_23010 | -
rxn33143_c: 5-Amino-6-(5-Phosphoribitylamino)Uracil:Nadp+ 1'-Oxidoreductase | NADP + 5-Amino-6--5-phosphoribitylaminouracil <-> NADPH + H+ + 5-Amino-6--5-phosphoribosylaminouracil | cytosol | 1.1.1.193 | fnf:BSQ88_08545 | -
rxn32814_c: 3,4-Dihydroxy-2-butanone 4-phosphate synthase | D-Ribulose5-phosphate -> Formate + H+ + 3-4-dihydroxy-2-butanone4-phosphate | cytosol | 4.1.99.12 | fnf:BSQ88_08535 | -
rxn32287_c: GTP 7,8-8,9-dihydrolase (diphosphate-forming) | 3 H2O + GTP -> PPi + Formate + 3 H+ + 2,5-Diamino-6-(5'-phosphoribosylamino)-4-pyrimidineone | cytosol | 3.5.4.25 | fnf:BSQ88_08535 | -
rxn32932_c: 2,5-Diamino-6-hydroxy-4-(5-phosphoribosylamino)-pyrimidine 2-aminohydrolase | 2,5-Diamino-6-(5'-phosphoribosylamino)-4-pyrimidineone + H2O + H+ -> 5-Amino-6--5-phosphoribosylaminouracil + NH3 | cytosol | 3.5.4.26 | fnf:BSQ88_08545 | -